1034345.3 (emmamglass/ProbioticsAndWomensHealth): Valine, leucine and isoleucine biosynthesis
Organism: Senegalimassilia anaerobia JC110
17 reactions and 10 genes.
The model file names no subsystems; reactions are grouped by the subsystem or pathway that their identifiers have in BiGG, VMH, KEGG or MetaCyc, so a group may be only a fragment of its pathway.
Identifiers like gpa:GPA_09760 are KEGG genes, often of other species, which seem to stand in for this genome's matching genes.

reaction | equation | compartment | EC | gene rule | PMID
rxn32196_c: (R)-2-Methylmalate Hydro-Lyase | D-Citramalate ⇌ H2O + Citraconate | cytosol | 4.2.1.35 | gpa:GPA_09760 or eyy:EGYY_22210 | -
rxn33387_c: 2-methylmaleate hydratase | Citraconate + H2O ⇌ D-erythro-3-Methylmalate | cytosol | - | gpa:GPA_09760 or eyy:EGYY_22210 | -
rxn32091_c: (2R,3S)-3-methylmalate:NAD+ oxidoreductase | NAD + D-erythro-3-Methylmalate → NADH + CO2 + 2-Oxobutyrate | cytosol | 1.1.1.85 | aeq:AEQU_1785 | -
rxn27667_c: Acetolactate Synthase | Pyruvate + H+ + 2-Oxobutyrate ⇌ CO2 + 2-Aceto-2-hydroxybutanoate | cytosol | 2.2.1.6 | ele:Elen_1876 or ele:Elen_1877 | -
rxn32798_c: (S)-2-Aceto-2-hydroxybutanoate:NADP+ oxidoreductase (isomerizing) | 2-Aceto-2-hydroxybutanoate ⇌ (R)-3-Hydroxy-3-methyl-2-oxopentanoate | cytosol | 1.1.1.86, 5.4.99.3 | cbac:JI75_04215 | -
rxn31982_c: (R)-2,3-Dihydroxy-3-methylpentanoate:NADP+ oxidoreductase | NADP + 2,3-Dihydroxy-3-methylvalerate ⇌ NADPH + H+ + (R)-3-Hydroxy-3-methyl-2-oxopentanoate | cytosol | 1.1.1.86 | cbac:JI75_04215 | -
rxn33015_c: Isopropylmalate Isomerase | 3-Isopropylmalate ⇌ H2O + 2-Isopropylmaleate | cytosol | 4.2.1.33 | gpa:GPA_09760 or eyy:EGYY_22210 | -
rxn27543_c: Isopropylmalate Isomerase | 2-Isopropylmalate ⇌ 2-Isopropylmaleate + H2O | cytosol | 4.2.1.33 | gpa:GPA_09760 or eyy:EGYY_22210 | -
rxn30334_c: (S)-2-acetolactate pyruvate-lyase (carboxylating) | 2 Pyruvate + H+ → CO2 + (2S)-2-hydroxy-2-methyl-3-oxobutanoate | cytosol | 2.2.1.6, 4.1.3.18 | ele:Elen_1876 or ele:Elen_1877 | -
rxn35351_c: (R)-2,3-Dihydroxy-3-methylbutanoate:NADP+ oxidoreductase (isomerizing) | NADPH + H+ + (2S)-2-hydroxy-2-methyl-3-oxobutanoate ⇌ NADP + (2R)-2,3-dihydroxy-3-methylbutanoate | cytosol | 1.1.1.86 | cbac:JI75_04215 | -
rxn35527_c: (R)-2,3-Dihydroxy-3-methylbutanoate hydro-lyase | (2R)-2,3-dihydroxy-3-methylbutanoate → H2O + 3-Methyl-2-oxobutanoate | cytosol | 4.2.1.9 | ele:Elen_1878 | -
rxn30151_c: 2-Isopropylmalate Synthase | 3-Methyl-2-oxobutanoate + H2O + Acetyl-CoA → CoA + H+ + 2-Isopropylmalate | cytosol | 2.3.3.13, 4.1.3.12 | eyy:EGYY_18170 or shi:Shel_17160 | -
rxn29946_c: Valine--Pyruvate Aminotransferase | Pyruvate + L-Valine ⇌ L-Alanine + 3-Methyl-2-oxobutanoate | cytosol | 2.6.1.66 | shi:Shel_16560 | -
rxn32500_c: (S)-2-Acetolactate methylmutase | (2S)-2-hydroxy-2-methyl-3-oxobutanoate ⇌ 2-Oxo-3-hydroxyisovalerate | cytosol | 1.1.1.86, 5.4.99.3 | cbac:JI75_04215 | -
rxn31783_c: (R)-2,3-Dihydroxy-3-methylbutanoate:NADP+ oxidoreductase | NADP + 2,3-Dihydroxy-isovalerate ⇌ NADPH + H+ + 2-Oxo-3-hydroxyisovalerate | cytosol | 1.1.1.86 | cbac:JI75_04215 | -
rxn37956_c: (2R,3S)-3-isopropylmalate:NAD+ oxidoreductase | NAD + 3-Isopropylmalate ⇌ 2-isopropyl-3-oxosuccinate + NADH + H+ | cytosol | 1.1.1.85 | aeq:AEQU_1785 | -
rxn27818_c: Dihydroxy-Acid Dehydratase | 2,3-Dihydroxy-3-methylvalerate → 3MOP + H2O | cytosol | 4.2.1.9 | ele:Elen_1878 | -

Genes: gpa:GPA_09760, eyy:EGYY_22210, eyy:EGYY_18170, shi:Shel_17160, ele:Elen_1876, ele:Elen_1877, aeq:AEQU_1785, ele:Elen_1878, shi:Shel_16560, cbac:JI75_04215